Pentose phosphate pathway in Eubacterium plexicaudatum
Subsystem of 97253.0 (lanl/friendlyNets), a genome-scale metabolic model of Eubacterium plexicaudatum. It holds 14 reactions and 20 genes.
The model file names no subsystems; reactions are grouped by the subsystem or pathway that their identifiers have in BiGG, VMH, KEGG or MetaCyc, so a group may be only a fragment of its pathway.

1. ATP:D-ribose 5-phosphotransferase (rxn00772_c0), EC 2.7.1.15
   D-Ribose + ATP => ADP + H+ + ribose-5-phosphate  (cytosol)
   Genes: KAI4448967.1

2. D-ribose-5-phosphate aldose-ketose-isomerase (rxn00777_c0), EC 5.3.1.6
   ribose-5-phosphate <=> D-Ribulose5-phosphate  (cytosol)
   Genes: KAI4446861.1

3. D-Ribulose-5-phosphate 3-epimerase (rxn01116_c0), EC 5.1.3.1
   D-Ribulose5-phosphate <=> D-Xylulose5-phosphate  (cytosol)
   Genes: KAI4450822.1 or KAI4452006.1

4. Sedoheptulose-7-phosphate:D-glyceraldehyde-3-phosphate glycolaldehyde transferase (rxn01200_c0), EC 2.2.1.1
   Glyceraldehyde3-phosphate + Sedoheptulose7-phosphate <=> ribose-5-phosphate + D-Xylulose5-phosphate  (cytosol)
   Genes: KAI4451844.1 or KAI4448775.1 or KAI4450900.1 or KAI4451845.1 or KAI4448774.1 or KAI4450892.1

5. ATP:D-ribose-5-phosphate diphosphotransferase (rxn00770_c0), EC 2.7.6.1
   ATP + ribose-5-phosphate <=> AMP + H+ + PRPP  (cytosol)
   Genes: KAI4449835.1

6. D-Ribose 1,5-phosphomutase (rxn00778_c0), EC 5.4.2.2, 5.4.2.7
   Ribose 1-phosphate <=> ribose-5-phosphate  (cytosol)
   Genes: KAI4450578.1 or KAI4450577.1

7. ATP:2-dehydro-3-deoxy-D-gluconate 6-phosphotransferase (rxn01123_c0), EC 2.7.1.178, 2.7.1.45
   2-keto-3-deoxygluconate + ATP => ADP + H+ + 2-Keto-3-deoxy-6-phosphogluconate  (cytosol)
   Genes: KAI4451959.1 or KAI4451960.1

8. 2-dehydro-3-deoxy-D-gluconate-6-phosphate D-glyceraldehyde-3-phosphate-lyase (rxn03884_c0), EC 4.1.2.-, 4.1.2.14
   2-Keto-3-deoxy-6-phosphogluconate <=> Pyruvate + Glyceraldehyde3-phosphate  (cytosol)
   Genes: KAI4451961.1

9. sedoheptulose-7-phosphate:D-glyceraldehyde-3-phosphate glyceronetransferase (rxn01333_c0), EC 2.2.1.2
   Glyceraldehyde3-phosphate + Sedoheptulose7-phosphate <=> D-fructose-6-phosphate + D-Erythrose4-phosphate  (cytosol)
   Genes: KAI4451843.1

10. 2-deoxy-D-ribose-5-phosphate acetaldehyde-lyase (D-glyceraldehyde-3-phosphate-forming) (rxn00784_c0), EC 4.1.2.4
   deoxyribose-5-phosphate <=> Acetaldehyde + Glyceraldehyde3-phosphate  (cytosol)
   Genes: KAI4450575.1

11. ATP:(R)-glycerate 2-phosphotransferase (rxn08647_c0), EC 2.7.1.-, 2.7.1.165, 2.7.1.31
   ATP + Glycerate => ADP + H+ + 2-Phospho-D-glycerate  (cytosol)
   Genes: KAI4447080.1

12. 6-Phospho-D-glucono-1,5-lactone lactonohydrolase (rxn01476_c0), EC 3.1.1.31
   6-phospho-D-glucono-1-5-lactone + H2O => 6-Phospho-D-gluconate + H+  (cytosol)
   Genes: KAI4446941.1

13. 2-Deoxy-D-ribose 1-phosphate 1,5-phosphomutase (rxn01986_c0), EC 5.4.2.7
   deoxyribose-1-phosphate <=> deoxyribose-5-phosphate  (cytosol)
   Genes: KAI4450578.1 or KAI4450577.1

14. Deoxyribokinase (rxn01987_c0), EC 2.7.1.15
   ADP + H+ + deoxyribose-5-phosphate <=> ATP + Thyminose  (cytosol)
   Genes: KAI4448967.1